One subsystem of ecModel_batch (SysBioChalmers/EnzymeConstrained_humanModels), a genome-scale metabolic model of Homo sapiens: 117 reactions and 31 genes.

reaction | equation | compartment | EC | gene rule | PMID
(arm) | ATP + deoxyribose => pmet_HMR_8074 | cytosol | - | BABAM2 or RBKS | -
(No1) | 2.8345e-05 prot_Q9NXR7 [extracellular] + pmet_HMR_8074 [cytosol] => 2-deoxy-D-ribose-5-phosphate [cytosol] + ADP [cytosol] + H+ [cytosol] | several | - | BABAM2 | -
(No1) | 2-deoxy-D-ribose-5-phosphate [cytosol] + 0.0034014 prot_Q9Y315 [extracellular] => acetaldehyde [cytosol] + GAP [cytosol] | several | - | DERA | -
(reversible) (No1) | acetaldehyde [cytosol] + GAP [cytosol] + 0.0034014 prot_Q9Y315 [extracellular] => 2-deoxy-D-ribose-5-phosphate [cytosol] | several | - | DERA | -
(reversible) (arm) | 2-deoxy-D-ribose-5-phosphate => pmet_HMR_4710_REV | cytosol | - | PGM2 or ST20 | -
(reversible) (No1) | 1.6751e-07 prot_Q96G03 [extracellular] + pmet_HMR_4710_REV [cytosol] => 2-deoxy-D-ribose-1-phosphate [cytosol] | several | - | PGM2 | -
(arm) | 2-deoxy-D-ribose-1-phosphate => pmet_HMR_4710 | cytosol | - | PGM2 or ST20 | -
(No1) | 1.6751e-07 prot_Q96G03 [extracellular] + pmet_HMR_4710 [cytosol] => 2-deoxy-D-ribose-5-phosphate [cytosol] | several | - | PGM2 | -
(No2) | pmet_HMR_4710 [cytosol] + 1.6751e-07 prot_Q9HBF5 [extracellular] => 2-deoxy-D-ribose-5-phosphate [cytosol] | several | - | ST20 | -
(reversible) (No2) | 1.6751e-07 prot_Q9HBF5 [extracellular] + pmet_HMR_4710_REV [cytosol] => 2-deoxy-D-ribose-1-phosphate [cytosol] | several | - | ST20 | -
(No1) | GAP [cytosol] + sedoheptulose-7-phosphate [cytosol] + 1.443e-05 prot_P37837 [extracellular] => erythrose-4-phosphate [cytosol] + fructose-6-phosphate [cytosol] | several | - | TALDO1 | -
(arm) | D-xylulose-5-phosphate + erythrose-4-phosphate => pmet_HMR_4404 | cytosol | - | TKTL1 or TKTL2 or TKT | -
(No1) | pmet_HMR_4404 [cytosol] + 1.1933e-05 prot_P51854 [extracellular] => fructose-6-phosphate [cytosol] + GAP [cytosol] | several | - | TKTL1 | -
(reversible) (arm) | fructose-6-phosphate + GAP => pmet_HMR_4404_REV | cytosol | - | TKTL1 or TKTL2 or TKT | -
(reversible) (No1) | 1.1933e-05 prot_P51854 [extracellular] + pmet_HMR_4404_REV [cytosol] => D-xylulose-5-phosphate [cytosol] + erythrose-4-phosphate [cytosol] | several | - | TKTL1 | -
(arm) | D-xylulose-5-phosphate => pmet_HMR_4477 | cytosol | - | RPE or RPEL1 | -
(No1) | pmet_HMR_4477 [cytosol] + 3.9124e-08 prot_Q96AT9 [extracellular] => ribulose-5-phosphate [cytosol] | several | - | RPE | -
Ribulose 5-Phosphate 3-Epimerase (No1) | 2 ribulose-5-phosphate [cytosol] + 3.9124e-08 prot_Q96AT9 [extracellular] => 2 D-xylulose-5-phosphate [cytosol] | several | - | RPE | -
(arm) | D-xylulose-5-phosphate + ribose-5-phosphate => pmet_HMR_4501 | cytosol | - | TKTL1 or TKTL2 or TKT | -
(No1) | 1.1933e-05 prot_P51854 [extracellular] + pmet_HMR_4501 [cytosol] => GAP [cytosol] + sedoheptulose-7-phosphate [cytosol] | several | - | TKTL1 | -
(reversible) (arm) | GAP + sedoheptulose-7-phosphate => pmet_HMR_4501_REV | cytosol | - | TKTL1 or TKTL2 or TKT | -
(reversible) (No1) | 1.1933e-05 prot_P51854 [extracellular] + pmet_HMR_4501_REV [cytosol] => D-xylulose-5-phosphate [cytosol] + ribose-5-phosphate [cytosol] | several | - | TKTL1 | -
Ribulose 5-Phosphate 3-Epimerase (reversible) (No1) | 2 D-xylulose-5-phosphate [cytosol] + 3.9124e-08 prot_Q96AT9 [extracellular] => 2 ribulose-5-phosphate [cytosol] | several | - | RPE | -
(reversible) (No1) | ribulose-5-phosphate [cytosol] + 8.0749e-08 prot_P49247 [extracellular] => ribose-5-phosphate [cytosol] | several | - | RPIA | -
(arm) | ATP + ribose-5-phosphate => pmet_HMR_4052 | cytosol | - | PRPS2 or PRPS1 or PRPS1L1 | -
(No1) | pmet_HMR_4052 [cytosol] + 0.00042088 prot_P11908 [extracellular] => AMP [cytosol] + H+ [cytosol] + PRPP [cytosol] | several | - | PRPS2 | -
(No2) | pmet_HMR_4052 [cytosol] + 0.00042088 prot_P60891 [extracellular] => AMP [cytosol] + H+ [cytosol] + PRPP [cytosol] | several | - | PRPS1 | -
(No3) | pmet_HMR_4052 [cytosol] + 0.00042088 prot_P21108 [extracellular] => AMP [cytosol] + H+ [cytosol] + PRPP [cytosol] | several | - | PRPS1L1 | -
(arm) | ADP + H+ + ribose-5-phosphate => pmet_HMR_4350 | cytosol | - | BABAM2 or RBKS | -
(No1) | pmet_HMR_4350 [cytosol] + 2.6709e-05 prot_Q9NXR7 [extracellular] => ATP [cytosol] + ribose [cytosol] | several | - | BABAM2 | -
(arm) | H+ + NADH + ribose => pmet_HMR_4841 | cytosol | - | ALDH3B1 or ALDH3A1 or ALDH3B2 or ALDH1A3 | -
(No1) | 5.2411e-06 prot_P43353 [extracellular] + pmet_HMR_4841 [cytosol] => NAD+ [cytosol] + ribitol [cytosol] | several | - | ALDH3B1 | -
(reversible) (arm) | NAD+ + ribitol => pmet_HMR_4841_REV | cytosol | - | ALDH3B1 or ALDH3A1 or ALDH3B2 or ALDH1A3 | -
(reversible) (No1) | 6.132e-06 prot_P43353 [extracellular] + pmet_HMR_4841_REV [cytosol] => H+ [cytosol] + NADH [cytosol] + ribose [cytosol] | several | - | ALDH3B1 | -
(reversible) (arm) | ATP + ribose => pmet_HMR_4350_REV | cytosol | - | BABAM2 or RBKS | -
(reversible) (No1) | 2.8345e-05 prot_Q9NXR7 [extracellular] + pmet_HMR_4350_REV [cytosol] => ADP [cytosol] + H+ [cytosol] + ribose-5-phosphate [cytosol] | several | - | BABAM2 | -
(No1) | ribose-5-phosphate [cytosol] + 8.0749e-08 prot_P49247 [extracellular] => ribulose-5-phosphate [cytosol] | several | - | RPIA | -
(reversible) (arm) | ribulose-5-phosphate => pmet_HMR_4477_REV | cytosol | - | RPE or RPEL1 | -
(reversible) (No1) | 3.9124e-08 prot_Q96AT9 [extracellular] + pmet_HMR_4477_REV [cytosol] => D-xylulose-5-phosphate [cytosol] | several | - | RPE | -
(reversible) (No2) | 3.9124e-08 prot_Q2QD12 [extracellular] + pmet_HMR_4477_REV [cytosol] => D-xylulose-5-phosphate [cytosol] | several | - | RPEL1 | -
(reversible) (arm) | ribose-5-phosphate => pmet_HMR_4354_REV | cytosol | - | PGM1 or PGM2 | -
(reversible) (No1) | 1.6751e-07 prot_P36871 [extracellular] + pmet_HMR_4354_REV [cytosol] => ribose-1-phosphate [cytosol] | several | - | PGM1 | -
(arm) | ribose-1-phosphate => pmet_HMR_4354 | cytosol | - | PGM1 or PGM2 | -
(No1) | 1.6751e-07 prot_P36871 [extracellular] + pmet_HMR_4354 [cytosol] => ribose-5-phosphate [cytosol] | several | - | PGM1 | -
(No2) | 1.6751e-07 prot_Q96G03 [extracellular] + pmet_HMR_4354 [cytosol] => ribose-5-phosphate [cytosol] | several | - | PGM2 | -
(reversible) (No2) | 1.6751e-07 prot_Q96G03 [extracellular] + pmet_HMR_4354_REV [cytosol] => ribose-1-phosphate [cytosol] | several | - | PGM2 | -
(reversible) (No2) | 2.8345e-05 prot_Q9H477 [extracellular] + pmet_HMR_4350_REV [cytosol] => ADP [cytosol] + H+ [cytosol] + ribose-5-phosphate [cytosol] | several | - | RBKS | -
(reversible) (No2) | 6.132e-06 prot_P30838 [extracellular] + pmet_HMR_4841_REV [cytosol] => H+ [cytosol] + NADH [cytosol] + ribose [cytosol] | several | - | ALDH3A1 | -
(reversible) (No3) | 6.132e-06 prot_P48448 [extracellular] + pmet_HMR_4841_REV [cytosol] => H+ [cytosol] + NADH [cytosol] + ribose [cytosol] | several | - | ALDH3B2 | -
(reversible) (No4) | 6.132e-06 prot_P47895 [extracellular] + pmet_HMR_4841_REV [cytosol] => H+ [cytosol] + NADH [cytosol] + ribose [cytosol] | several | - | ALDH1A3 | -
(No2) | 5.2411e-06 prot_P30838 [extracellular] + pmet_HMR_4841 [cytosol] => NAD+ [cytosol] + ribitol [cytosol] | several | - | ALDH3A1 | -
(No3) | 5.2411e-06 prot_P48448 [extracellular] + pmet_HMR_4841 [cytosol] => NAD+ [cytosol] + ribitol [cytosol] | several | - | ALDH3B2 | -
(No4) | 5.2411e-06 prot_P47895 [extracellular] + pmet_HMR_4841 [cytosol] => NAD+ [cytosol] + ribitol [cytosol] | several | - | ALDH1A3 | -
(No2) | 2.6709e-05 prot_Q9H477 [extracellular] + pmet_HMR_4350 [cytosol] => ATP [cytosol] + ribose [cytosol] | several | - | RBKS | -
(reversible) (No2) | 1.1933e-05 prot_Q9H0I9 [extracellular] + pmet_HMR_4501_REV [cytosol] => D-xylulose-5-phosphate [cytosol] + ribose-5-phosphate [cytosol] | several | - | TKTL2 | -
(reversible) (No3) | 1.1933e-05 prot_P29401 [extracellular] + pmet_HMR_4501_REV [cytosol] => D-xylulose-5-phosphate [cytosol] + ribose-5-phosphate [cytosol] | several | - | TKT | -
(reversible) (arm) | ATP + sedoheptulose-7-phosphate => pmet_HMR_4567_REV | cytosol | - | PFKP or PFKL or PFKM | -
(reversible) (No1) | 7.7809e-07 prot_Q01813 [extracellular] + pmet_HMR_4567_REV [cytosol] => ADP [cytosol] + H+ [cytosol] + sedoheptulose-1,7-bisphosphate [cytosol] | several | - | PFKP | -
(arm) | ADP + H+ + sedoheptulose-1,7-bisphosphate => pmet_HMR_4567 | cytosol | - | PFKP or PFKL or PFKM | -
(No1) | 7.7809e-07 prot_Q01813 [extracellular] + pmet_HMR_4567 [cytosol] => ATP [cytosol] + sedoheptulose-7-phosphate [cytosol] | several | - | PFKP | -
(reversible) (arm) | sedoheptulose-7-phosphate + UTP => pmet_HMR_4568_REV | cytosol | - | PFKP or PFKL or PFKM | -
(reversible) (No1) | 7.7809e-07 prot_Q01813 [extracellular] + pmet_HMR_4568_REV [cytosol] => H+ [cytosol] + sedoheptulose-1,7-bisphosphate [cytosol] + UDP [cytosol] | several | - | PFKP | -
(arm) | H+ + sedoheptulose-1,7-bisphosphate + UDP => pmet_HMR_4568 | cytosol | - | PFKP or PFKL or PFKM | -
(No1) | 7.7809e-07 prot_Q01813 [extracellular] + pmet_HMR_4568 [cytosol] => sedoheptulose-7-phosphate [cytosol] + UTP [cytosol] | several | - | PFKP | -
(reversible) (No1) | ADP [cytosol] + H+ [cytosol] + sedoheptulose-7-phosphate [cytosol] + 2.4155e-06 prot_Q9UHJ6 [extracellular] => ATP [cytosol] + sedoheptulose [cytosol] | several | - | SHPK | -
(No1) | ATP [cytosol] + sedoheptulose [cytosol] + 2.4155e-06 prot_Q9UHJ6 [extracellular] => ADP [cytosol] + H+ [cytosol] + sedoheptulose-7-phosphate [cytosol] | several | - | SHPK | -
(No1) | ATP [cytosol] + sedoheptulose [cytosol] + 2.5025e-05 prot_P50053 [extracellular] => ADP [cytosol] + H+ [cytosol] + sedoheptulose-1-phosphate [cytosol] | several | - | KHK | -
(reversible) (No1) | ADP [cytosol] + H+ [cytosol] + sedoheptulose-1-phosphate [cytosol] + 2.5025e-05 prot_P50053 [extracellular] => ATP [cytosol] + sedoheptulose [cytosol] | several | - | KHK | -
(No2) | 7.7809e-07 prot_P17858 [extracellular] + pmet_HMR_4568 [cytosol] => sedoheptulose-7-phosphate [cytosol] + UTP [cytosol] | several | - | PFKL | -
(No3) | 7.7809e-07 prot_P08237 [extracellular] + pmet_HMR_4568 [cytosol] => sedoheptulose-7-phosphate [cytosol] + UTP [cytosol] | several | - | PFKM | -
(reversible) (No2) | 7.7809e-07 prot_P17858 [extracellular] + pmet_HMR_4568_REV [cytosol] => H+ [cytosol] + sedoheptulose-1,7-bisphosphate [cytosol] + UDP [cytosol] | several | - | PFKL | -
(reversible) (No3) | 7.7809e-07 prot_P08237 [extracellular] + pmet_HMR_4568_REV [cytosol] => H+ [cytosol] + sedoheptulose-1,7-bisphosphate [cytosol] + UDP [cytosol] | several | - | PFKM | -
(No2) | 7.7809e-07 prot_P17858 [extracellular] + pmet_HMR_4567 [cytosol] => ATP [cytosol] + sedoheptulose-7-phosphate [cytosol] | several | - | PFKL | -
(No3) | 7.7809e-07 prot_P08237 [extracellular] + pmet_HMR_4567 [cytosol] => ATP [cytosol] + sedoheptulose-7-phosphate [cytosol] | several | - | PFKM | -
(reversible) (No2) | 7.7809e-07 prot_P17858 [extracellular] + pmet_HMR_4567_REV [cytosol] => ADP [cytosol] + H+ [cytosol] + sedoheptulose-1,7-bisphosphate [cytosol] | several | - | PFKL | -
(reversible) (No3) | 7.7809e-07 prot_P08237 [extracellular] + pmet_HMR_4567_REV [cytosol] => ADP [cytosol] + H+ [cytosol] + sedoheptulose-1,7-bisphosphate [cytosol] | several | - | PFKM | -
(No2) | 1.1933e-05 prot_Q9H0I9 [extracellular] + pmet_HMR_4501 [cytosol] => GAP [cytosol] + sedoheptulose-7-phosphate [cytosol] | several | - | TKTL2 | -
(No3) | 1.1933e-05 prot_P29401 [extracellular] + pmet_HMR_4501 [cytosol] => GAP [cytosol] + sedoheptulose-7-phosphate [cytosol] | several | - | TKT | -
(No2) | pmet_HMR_4477 [cytosol] + 3.9124e-08 prot_Q2QD12 [extracellular] => ribulose-5-phosphate [cytosol] | several | - | RPEL1 | -
(reversible) (No1) | erythrose-4-phosphate [cytosol] + fructose-6-phosphate [cytosol] + 1.443e-05 prot_P37837 [extracellular] => GAP [cytosol] + sedoheptulose-7-phosphate [cytosol] | several | - | TALDO1 | -
(reversible) (No2) | 1.1933e-05 prot_Q9H0I9 [extracellular] + pmet_HMR_4404_REV [cytosol] => D-xylulose-5-phosphate [cytosol] + erythrose-4-phosphate [cytosol] | several | - | TKTL2 | -
(reversible) (No3) | 1.1933e-05 prot_P29401 [extracellular] + pmet_HMR_4404_REV [cytosol] => D-xylulose-5-phosphate [cytosol] + erythrose-4-phosphate [cytosol] | several | - | TKT | -
(No2) | pmet_HMR_4404 [cytosol] + 1.1933e-05 prot_Q9H0I9 [extracellular] => fructose-6-phosphate [cytosol] + GAP [cytosol] | several | - | TKTL2 | -
(No3) | pmet_HMR_4404 [cytosol] + 1.1933e-05 prot_P29401 [extracellular] => fructose-6-phosphate [cytosol] + GAP [cytosol] | several | - | TKT | -
(No2) | 2.8345e-05 prot_Q9H477 [extracellular] + pmet_HMR_8074 [cytosol] => 2-deoxy-D-ribose-5-phosphate [cytosol] + ADP [cytosol] + H+ [cytosol] | several | - | RBKS | -
L-Arabinitol 4-Dehydrogenase | NAD+ + D-Arabitol => H+ + L-xylulose + NADH | cytosol | 3.1.1.4 | - | -
L-Arabinitol 4-Dehydrogenase (reversible) | H+ + L-xylulose + NADH => NAD+ + D-Arabitol | cytosol | 3.1.1.4 | - | -
Hydrolysis of Glycylphenylalanine | H2O + Glycyl-Phenylalanine => glycine + phenylalanine | cytosol | 3.4.11.2, 3.4.13 | - | -
Hydrolysis of Glycylphenylalanine (reversible) | glycine + phenylalanine => H2O + Glycyl-Phenylalanine | cytosol | 3.4.11.2, 3.4.13 | - | -
(No1) | glucose-6-phosphate [endoplasmic reticulum] + NADP+ [endoplasmic reticulum] + 1.1067e-06 prot_P11413 [extracellular] => glucono-1,5-lactone-6-phosphate [endoplasmic reticulum] + H+ [endoplasmic reticulum] + NADPH [endoplasmic reticulum] | several | - | G6PD | -
(arm) | glucono-1,5-lactone-6-phosphate + H2O => pmet_HMR_4623 | endoplasmic reticulum | - | H6PD or PGLS | -
(No1) | pmet_HMR_4623 [endoplasmic reticulum] + 1.8181e-07 prot_O95479 [extracellular] => 6-phospho-D-gluconate [endoplasmic reticulum] + H+ [endoplasmic reticulum] | several | - | H6PD | -
(No1) | 6-phospho-D-gluconate [endoplasmic reticulum] + NADP+ [endoplasmic reticulum] + 3.8052e-06 prot_P52209 [extracellular] => CO2 [endoplasmic reticulum] + NADPH [endoplasmic reticulum] + ribulose-5-phosphate [endoplasmic reticulum] | several | - | PGD | -
(reversible) (No1) | ribulose-5-phosphate [endoplasmic reticulum] + 8.0749e-08 prot_P49247 [extracellular] => ribose-5-phosphate [endoplasmic reticulum] | several | - | RPIA | -
(No1) | ribose-5-phosphate [endoplasmic reticulum] + 8.0749e-08 prot_P49247 [extracellular] => ribulose-5-phosphate [endoplasmic reticulum] | several | - | RPIA | -
(No2) | pmet_HMR_4623 [endoplasmic reticulum] + 1.8181e-07 prot_O95336 [extracellular] => 6-phospho-D-gluconate [endoplasmic reticulum] + H+ [endoplasmic reticulum] | several | - | PGLS | -
(arm) | glucono-1,5-lactone-6-phosphate + H+ + NADH => pmet_HMR_8653 | endoplasmic reticulum | - | H6PD or PGLS | -
(No1) | 1.8181e-07 prot_O95479 [extracellular] + pmet_HMR_8653 [endoplasmic reticulum] => glucose-6-phosphate [endoplasmic reticulum] + NAD+ [endoplasmic reticulum] | several | - | H6PD | -
(reversible) (arm) | glucose-6-phosphate + NAD+ => pmet_HMR_8653_REV | endoplasmic reticulum | - | H6PD or PGLS | -
(reversible) (No1) | 5.3316e-10 prot_O95479 [extracellular] + pmet_HMR_8653_REV [endoplasmic reticulum] => glucono-1,5-lactone-6-phosphate [endoplasmic reticulum] + H+ [endoplasmic reticulum] + NADH [endoplasmic reticulum] | several | - | H6PD | -
(reversible) (No2) | 1.8181e-07 prot_O95336 [extracellular] + pmet_HMR_8653_REV [endoplasmic reticulum] => glucono-1,5-lactone-6-phosphate [endoplasmic reticulum] + H+ [endoplasmic reticulum] + NADH [endoplasmic reticulum] | several | - | PGLS | -
(No2) | 1.8181e-07 prot_O95336 [extracellular] + pmet_HMR_8653 [endoplasmic reticulum] => glucose-6-phosphate [endoplasmic reticulum] + NAD+ [endoplasmic reticulum] | several | - | PGLS | -
(No1) | glucono-1,5-lactone-6-phosphate [cytosol] + H+ [cytosol] + NADPH [cytosol] + 4.8648e-07 prot_P11413 [extracellular] => glucose-6-phosphate [cytosol] + NADP+ [cytosol] | several | - | G6PD | -
Glucose 6-Phosphate Dehydrogenase (No1) | 3 glucose-6-phosphate [cytosol] + 3 NADP+ [cytosol] + 3.3201e-06 prot_P11413 [extracellular] => 3 glucono-1,5-lactone-6-phosphate [cytosol] + 3 H+ [cytosol] + 3 NADPH [cytosol] | several | - | G6PD | -
(arm) | glucono-1,5-lactone-6-phosphate + H2O => pmet_HMR_4625 | cytosol | - | H6PD or PGLS | -
(No1) | 1.8181e-07 prot_O95479 [extracellular] + pmet_HMR_4625 [cytosol] => 6-phospho-D-gluconate [cytosol] + H+ [cytosol] | several | - | H6PD | -
(No1) | 6-phospho-D-gluconate [cytosol] + NADP+ [cytosol] + 3.8052e-06 prot_P52209 [extracellular] => CO2 [cytosol] + NADPH [cytosol] + ribulose-5-phosphate [cytosol] | several | - | PGD | -
(arm) | 6-phospho-D-gluconate + ADP + H+ => pmet_HMR_4476 | cytosol | - | SAT1 or SAT2 | -
(No1) | pmet_HMR_4476 [cytosol] + 4.9383e-06 prot_P21673 [extracellular] => ATP [cytosol] + D-gluconic acid [cytosol] | several | - | SAT1 | -
(reversible) (arm) | ATP + D-gluconic acid => pmet_HMR_4476_REV | cytosol | - | SAT1 or SAT2 | -
(reversible) (No1) | 4.9383e-06 prot_P21673 [extracellular] + pmet_HMR_4476_REV [cytosol] => 6-phospho-D-gluconate [cytosol] + ADP [cytosol] + H+ [cytosol] | several | - | SAT1 | -
Phosphogluconate Dehydrogenase (No1) | 3 6-phospho-D-gluconate [cytosol] + 3 NADP+ [cytosol] + 1.1416e-05 prot_P52209 [extracellular] => 3 CO2 [cytosol] + 3 NADPH [cytosol] + 3 ribulose-5-phosphate [cytosol] | several | - | PGD | -
(reversible) (No2) | 4.9383e-06 prot_Q96F10 [extracellular] + pmet_HMR_4476_REV [cytosol] => 6-phospho-D-gluconate [cytosol] + ADP [cytosol] + H+ [cytosol] | several | - | SAT2 | -
(No2) | pmet_HMR_4476 [cytosol] + 4.9383e-06 prot_Q96F10 [extracellular] => ATP [cytosol] + D-gluconic acid [cytosol] | several | - | SAT2 | -
(No2) | 1.8181e-07 prot_O95336 [extracellular] + pmet_HMR_4625 [cytosol] => 6-phospho-D-gluconate [cytosol] + H+ [cytosol] | several | - | PGLS | -
6-Phosphogluconolactonase (No1) | 3 glucono-1,5-lactone-6-phosphate [cytosol] + 3 H2O [cytosol] + 1.8181e-07 prot_O95336 [extracellular] => 3 6-phospho-D-gluconate [cytosol] + 3 H+ [cytosol] | several | - | PGLS | -
(reversible) (No1) | glucose-6-phosphate [cytosol] + NADP+ [cytosol] + 1.1067e-06 prot_P11413 [extracellular] => glucono-1,5-lactone-6-phosphate [cytosol] + H+ [cytosol] + NADPH [cytosol] | several | - | G6PD | -

Subsystem: Pentose phosphate pathway